One subsystem of output_orthofinder_from_ec042 (PaulineGHG/aucomana), a genome-scale metabolic model of an organism or community that the file does not name: 3 reactions and 18 genes.

reaction | equation | compartment | EC | gene rule | PMID
probable inorganic polyphosphate/ATP NAD kinase | NAD+ + ATP → H+ + NADP+ + ADP | cytosol | - | ECIAI1_2736 | -
NADH dehydrogenase | 5 H+ [cytosol] + a ubiquinone [cytosol] + NADH [cytosol] ⇌ 4 H+ [extracellular] + NAD+ [cytosol] + an ubiquinol [cytosol] | several | - | (ECIAI1_2362) or (ECIAI1_2357) or (ECIAI1_1146) or (ECIAI1_2350) or (ECIAI1_2360) or (ECIAI1_2359) or (ECIAI1_2356) or (ECIAI1_2351) or (ECIAI1_2353) or (ECIAI1_2358) or (ECIAI1_2355) or (ECIAI1_2354) or (ECIAI1_2361) or (ECIAI1_2352) | -
soluble pyridine nucleotide transhydrogenase | NAD+ + NADPH ⇌ NADP+ + NADH | cytosol | - | (ECIAI1_1652) or (ECIAI1_1653) or (ECIAI1_4172) | -

Genes: ECIAI1_2736, ECIAI1_2362, ECIAI1_2357, ECIAI1_1146, ECIAI1_2350, ECIAI1_2360, ECIAI1_2359, ECIAI1_2356, ECIAI1_2351, ECIAI1_2353, ECIAI1_2358, ECIAI1_2355, ECIAI1_2354, ECIAI1_2361, ECIAI1_2352, ECIAI1_1652, ECIAI1_1653, ECIAI1_4172

Subsystem: NAD(P)/NADPH interconversion